Nucleotide sugar metabolism in Escherichia coli DEC15D
Subsystem of AGORA2 Escherichia coli DEC15D, a genome-scale metabolic model of Escherichia coli DEC15D, version 2.01. It holds 6 reactions and 11 genes.

1. GTP:alpha-D-glucose-1-phosphate guanylyltransferase
   D-Glucose 1-phosphate + GTP + H+ => GDP-glucose + Diphosphate  (cytosol)
   Genes: BE35_RS19965 or WP_000011589.1

2. CDP-3,6-dideoxy-D-glucose 2-epimerase
   CDP-3,6-dideoxy-D-glucose <=> CDP-3,6-dideoxy-D-mannose  (cytosol)
   Genes: BE35_RS04365 or WP_000866673.1

3. ADP:glucose-1-phosphate adenylyltransferase
   ADP + D-Glucose 1-phosphate + H+ <=> ADP alpha-D-glucoside(2-) + phosphate  (cytosol)
   Genes: WP_001090356.1

4. Glucose-1-Phosphate Thymidylyltransferase, EC 2.7.7.24
   dTTP + D-Glucose 1-phosphate + H+ => dTDP-glucose(2-) + Diphosphate  (cytosol)
   Genes: BE35_RS22940 or BE35_RS04350

5. DTDPglucose 4, 6-Dehydratase, EC 4.2.1.46
   dTDP-glucose(2-) => dTDP-4-dehydro-6-deoxy-alpha-D-glucose(2-) + H2O  (cytosol)
   Genes: WP_001226604.1 or BE35_RS04355

6. ATP:D-ribose-5-phosphate 1-phosphotransferase
   ATP + alpha-D-Ribose 5-phosphate <=> ADP + H+ + D-Ribose 1,5-bisphosphate  (cytosol)
   Genes: WP_000068079.1 or BE35_RS17600